Peptidoglycan biosynthesis in Lacticaseibacillus rhamnosus
Subsystem of Lactobacillus rhamnosus strain Lrh4 (Tjmoutinho/Lactobacillus), a genome-scale metabolic model of Lacticaseibacillus rhamnosus. It holds 7 reactions and 6 genes.
The model file names no subsystems; reactions are grouped by the subsystem or pathway that their identifiers have in BiGG, VMH, KEGG or MetaCyc, so a group may be only a fragment of its pathway.

1. UDP-N-acetylmuramoyl-L-alanyl-D-glutamate:L-lysine gamma-ligase (ADP-forming) (rxn02009_c), EC 6.3.2.7
   ATP + L-Lysine + UDP-N-acetylmuramoyl-L-alanyl-D-glutamate <-> ADP + Phosphate + H+ + UDP-N-acetylmuramoyl-L-alanyl-D-glutamyl-L-lysine  (cytosol)
   Genes: 47715_._155_._peg_._2027

2. Undecaprenyl-diphosphate phosphohydrolase (rxn03901_c), EC 3.6.1.27
   H2O + Bactoprenyl diphosphate -> Phosphate + 2 H+ + Undecaprenylphosphate  (cytosol)
   Genes: 47715_._155_._peg_._1902

3. UDPMurAc(oyl-L-Ala-D-gamma-Glu-L-Lys-D-Ala-D-Ala):undecaprenyl-phosphate phospho-N-acetylmuramoyl-pentapeptide-transferase (rxn03903_c), EC 2.7.8.13
   Undecaprenylphosphate + UDPMurAc(oyl-L-Ala-D-gamma-Glu-L-Lys-D-Ala-D-Ala) <-> UMP + MurAc(oyl-L-Ala-D-gamma-Glu-L-Lys-D-Ala-D-Ala)-diphospho- undecaprenol  (cytosol)
   Genes: 47715_._155_._peg_._1670 or 47715_._155_._peg_._586

4. UDP-N-acetylmuramoyl-L-alanyl-gamma-D-glutamyl-meso-2,6-diaminopimeloyl-D-alanyl-D-alanine:undecaprenyl-phosphate phospho-N-acetylmuramoyl-pentapeptide-transferase (rxn03904_c), EC 2.7.8.13
   Undecaprenylphosphate + UDP-N-acetylmuramoyl-L-alanyl-D-glutamyl-6-carboxy-L-lysyl-D-alanyl- D-alanine <-> UMP + Undecaprenyl-diphospho-N-acetylmuramoyl-L-alanyl-D-glutamyl-meso-2-6-diaminopimeloyl-D-alanyl-D-alanine  (cytosol)
   Genes: 47715_._155_._peg_._1670 or 47715_._155_._peg_._586

5. UDP-N-acetyl-D-glucosamine:undecaprenyl-diphospho-N-acetylmuramoyl-L-alanyl-gamma-D-glutamyl-meso-2,6-diaminopimeloyl-D-alanyl-D-alanine 4-beta-N-acetylglucosaminlytransferase (rxn03408_c), EC 2.4.1.227
   UDP-N-acetylglucosamine + Undecaprenyl-diphospho-N-acetylmuramoyl-L-alanyl-D-glutamyl-meso-2-6-diaminopimeloyl-D-alanyl-D-alanine <-> UDP + Undecaprenyl-diphospho-N-acetylmuramoyl--N-acetylglucosamine-L-ala-D-glu-meso-2-6-diaminopimeloyl-D-ala-D-ala  (cytosol)
   Genes: 47715_._155_._peg_._1668

6. UDP-N-acetyl-D-glucosamine:N-acetyl-alpha-D-muramyl(oyl-L-Ala-gamma-D-Glu-L-Lys-D-Ala-D-Ala)-diphosphoundecaprenol 4-beta-N-acetylglucosaminlytransferase (rxn03933_c), EC 2.4.1.227
   UDP-N-acetylglucosamine + MurAc(oyl-L-Ala-D-gamma-Glu-L-Lys-D-Ala-D-Ala)-diphospho- undecaprenol <-> UDP + Undecaprenyl-diphospho-N-acetylmuramoyl-(N-acetylglucosamine)-L-alanyl-gamma-D-glutamyl-L-lysyl-D-alanyl-D-alanine  (cytosol)
   Genes: 47715_._155_._peg_._1668

7. Undecaprenyl-diphospho-N-acetylmuramoyl-(N-acetylglucosamine)-L-alanyl-gamma-D-glutamyl-L-lysyl-D-alanyl-D-alanine:ammonia ligase (ADP-forming) (rxn03407_c), EC 6.3.5.-
   ATP + NH3 + Undecaprenyl-diphospho-N-acetylmuramoyl-(N-acetylglucosamine)-L-alanyl-gamma-D-glutamyl-L-lysyl-D-alanyl-D-alanine -> ADP + Phosphate + H+ + Undecaprenyl-diphospho-N-acetylmuramoyl-(N-acetylglucosamine)-L-alanyl-D-isoglutaminyl-L-lysyl-D-alanyl-D-alanine  (cytosol)
   Genes: 47715_._155_._peg_._532

Genes: 47715_._155_._peg_._1668, 47715_._155_._peg_._1670, 47715_._155_._peg_._586, 47715_._155_._peg_._2027, 47715_._155_._peg_._532, 47715_._155_._peg_._1902